One subsystem of Path2Models BMID000000141421, a genome-scale metabolic model of Bacillus cereus (strain ATCC 10987): 3 reactions and 3 genes.
The model assigns no subsystems; reactions are grouped by the KEGG pathway of their KEGG reaction, so a group may be only a fragment of its pathway. Arrows are two-way because the pipeline did not curate directions.

- 3-methyl-2-oxobutanoate + L-glutamate <-> L-valine zwitterion + 2-oxoglutarate in the intracellular. L-Valine:2-oxoglutarate aminotransferase (EC 2.6.1.42, 2.6.1.6), encoded by BCE_1516 or BCE_1933 or BCE_4237.
- 2-oxoglutarate + L-isoleucine zwitterion <-> (S)-3-methyl-2-oxovalerate + L-glutamate in the intracellular. L-Isoleucine:2-oxoglutarate aminotransferase (EC 2.6.1.42, 2.6.1.67), encoded by BCE_1516 or BCE_1933 or BCE_4237.
- 4-methyl-2-oxopentanoate + L-glutamate <-> L-leucine zwitterion + 2-oxoglutarate in the intracellular. L-Leucine:2-oxoglutarate aminotransferase (EC 2.6.1.42, 2.6.1.6, 2.6.1.67), encoded by BCE_1516 or BCE_1933 or BCE_4237.

Subsystem: Glucosinolate biosynthesis